# Ribosome - Blattabacterium sp. (Cryptocercus kyebangensis)
KEGG pathway blck03010
Organism: Blattabacterium sp. (Cryptocercus kyebangensis) (Prokaryotes > Bacteria > Bacteroidota > Blattabacterium)
Derived from the reference map by orthology, which does not show that the pathway is active here.
Class: Genetic Information Processing > Translation

Genes
- DM815_01500: 16S ribosomal RNA [K01977]
- DM815_01515: 23S ribosomal RNA [K01980]
- rrf (DM815_01520): 5S ribosomal RNA [K01985]
- DM815_01530: 30S ribosomal protein S1 [K02945]
- rpsB (DM815_01130): 30S ribosomal protein S2 [K02967]
- DM815_01200: 30S ribosomal protein S3 [K02982]
- DM815_01290: 30S ribosomal protein S4 [K02986]
- DM815_01255: 30S ribosomal protein S5 [K02988]
- rpsF (DM815_01660): 30S ribosomal protein S6 [K02990]
- DM815_01155: 30S ribosomal protein S7 [K02992]
- DM815_01240: 30S ribosomal protein S8 [K02994]
- DM815_01125: 30S ribosomal protein S9 [K02996]
- DM815_01165: 30S ribosomal protein S10 [K02946]
- DM815_01285: 30S ribosomal protein S11 [K02948]
- DM815_01150: 30S ribosomal protein S12 [K02950]
- DM815_01280: 30S ribosomal protein S13 [K02952]
- DM815_01235: 30S ribosomal protein S14 [K02954]
- DM815_00515: 30S ribosomal protein S15 [K02956]
- rpsP (DM815_01775): 30S ribosomal protein S16 [K02959]
- DM815_01215: 30S ribosomal protein S17 [K02961]
- rpsR (DM815_01665): 30S ribosomal protein S18 [K02963]
- DM815_01190: 30S ribosomal protein S19 [K02965]
- rpsT (DM815_02020): 30S ribosomal protein S20 [K02968]
- rpsU (DM815_00685): 30S ribosomal protein S21 [K02970]
- DM815_00955: 30S ribosomal protein THX [K19033]
- DM815_00860: 50S ribosomal protein L1 [K02863]
- DM815_01185: 50S ribosomal protein L2 [K02886]
- DM815_01170: 50S ribosomal protein L3 [K02906]
- rplD (DM815_01175): 50S ribosomal protein L4 [K02926]
- DM815_01230: 50S ribosomal protein L5 [K02931]
- DM815_01245: 50S ribosomal protein L6 [K02933]
- DM815_01670: 50S ribosomal protein L9 [K02939]
- DM815_00865: 50S ribosomal protein L10 [K02864]
- rplK (DM815_00855): 50S ribosomal protein L11 [K02867]
- rplL (DM815_00870): 50S ribosomal protein L7/L12 [K02935]
- DM815_01120: 50S ribosomal protein L13 [K02871]
- DM815_01220: 50S ribosomal protein L14 [K02874]
- DM815_01260: 50S ribosomal protein L15 [K02876]
- DM815_01205: 50S ribosomal protein L16 [K02878]
- DM815_01300: 50S ribosomal protein L17 [K02879]
- DM815_01250: 50S ribosomal protein L18 [K02881]
- DM815_00770: 50S ribosomal protein L19 [K02884]
- DM815_02300: 50S ribosomal protein L20 [K02887]
- rplU (DM815_00135): 50S ribosomal protein L21 [K02888]
- DM815_01195: 50S ribosomal protein L22 [K02890]
- DM815_01180: 50S ribosomal protein L23 [K02892]
- DM815_01225: 50S ribosomal protein L24 [K02895]
- DM815_02465: 50S ribosomal protein L25 [K02897]
- DM815_00140: 50S ribosomal protein L27 [K02899]
- rpmB (DM815_02620): 50S ribosomal protein L28 [K02902]
- DM815_01210: 50S ribosomal protein L29 [K02904]
- DM815_00535: 50S ribosomal protein L31 [K02909]
- rpmF (DM815_02565): 50S ribosomal protein L32 [K02911]
- rpmG (DM815_02625): 50S ribosomal protein L33 [K02913]
- DM815_00180: 50S ribosomal protein L34 [K02914]
- DM815_02295: 50S ribosomal protein L35 [K02916]
- DM815_01275: 50S ribosomal protein L36 [K02919]
